AGORA 1.03 Bacteroides stercoris ATCC 43183: Plant polysaccharide degradation
Organism: Bacteroides stercoris ATCC 43183
10 reactions and 2 genes.

1. Inulin degradation by beta-2->1-fructanase (INULINASE)
   29 H2O + Chicory inulin, 30 monosaccharide units (29 fru, 1 glc) on average => 29 D-Fructose + D-glucose  (cytosol)

2. Inulin degradation, extracellular (INULINASEe)
   25 H2O + Chicory inulin, 30 monosaccharide units (29 fru, 1 glc) on average => 25 D-Fructose + Kestopentaose (4 fru, 1 glc inulin-type fructo-oligosaccharide)  (extracellular space)

3. Beta-2-1 fructan degradation, extracellular (KESTOPTASEe)
   4 H2O + Kestopentaose (4 fru, 1 glc inulin-type fructo-oligosaccharide) => 4 D-Fructose + D-glucose  (extracellular space)

4. Alpha-galactosidase (EC 3.2.1.22) (MANA4)
   H2O + mannotriose (beta-1,4) <=> D-Galactose + Melibiose  (cytosol)
   Genes: 449673.7.peg.2341

5. a-galactosidase (stachyose) (STYSGH)
   H2O + Stachyose <=> D-Galactose + Raffinose  (cytosol)
   Genes: 449673.7.peg.2341

6. Raffinose galactohydrolase (RAFGH), EC 3.2.1, 3.2.1.22
   H2O + Raffinose => D-Galactose + Sucrose  (cytosol)
   Genes: 449673.7.peg.2341

7. sucrose hydrolyzing enzyme (SUCR), EC 2.4.1.10, 2.4.1.4, 2.4.1.9
   H2O + Sucrose => D-Fructose + D-glucose  (cytosol)

8. raffinose hydrolyzing enzyme (RAFH), EC 3.2.1.26
   H2O + Raffinose => D-Fructose + Melibiose  (cytosol)
   Genes: 449673.7.peg.3051

9. a-galactosidase (melibiose) (GALS3), EC 3.2.1.22
   H2O + Melibiose => D-Galactose + D-glucose  (cytosol)
   Genes: 449673.7.peg.2341

10. Pectin degradation by extracellular endopolygalacturonase and pectinesterase, gut microbiota specific (PECTIN_DEGe)
   390 H2O + H+ + pectins => 390 D-Galacturonate + 195 methanol  (extracellular space)